One subsystem of 867 (emmaatlls/git_repository_emma), a genome-scale metabolic model of an organism or community that the file does not name: 16 reactions and 23 genes.
The model file names no subsystems; reactions are grouped by the subsystem or pathway that their identifiers have in BiGG, VMH, KEGG or MetaCyc, so a group may be only a fragment of its pathway.

1. 3-sulfino-alanine transaminase (irreversible), EC 2.6.1.1
   3-Sulfino-L-alanine + 2-Oxoglutarate + H+ <-> 3-Sulfinopyruvate + L-Glutamate  (cytosol)
   MetaNetX MNXR94980

2. Alanyl aminopeptidase (cys-gly), EC 3.4.11.1, 3.4.11.2, 3.4.11.23, 3.4.13.-, 3.4.13.18
   Cys Gly + H2O -> L-Cysteine + Glycine  (cytosol)
   Genes: NKCLLO_01589 or NKCLLO_02675 or NKCLLO_03163 or NKCLLO_03301 or NKCLLO_03729 or (NKCLLO_03715 and NKCLLO_04539)
   Rhea 28783, 28784; KEGG R00899; MetaNetX MNXR95828

3. Cysteine Desulfhydrase, EC 4.4.1.1, 4.4.1.28, 4.4.1.8
   L-Cysteine + H2O -> Hydrogen sulfide + Ammonium + Pyruvate  (cytosol)
   Genes: NKCLLO_02696 or NKCLLO_03458
   Rhea 24931, 24932; KEGG R00782; MetaNetX MNXR96994

4. Cysteine synthase, EC 2.5.1.47, 2.5.1.65
   O-Acetyl-L-serine + Hydrogen sulfide -> Acetate + L-Cysteine + H+  (cytosol)
   Genes: NKCLLO_03453 or NKCLLO_04351
   Rhea 14829, 14830; KEGG R00897; MetaNetX MNXR97007

5. Cysteine transaminase, EC 2.6.1.1, 2.6.1.3
   2-Oxoglutarate + L-Cysteine -> L-Glutamate + Mercaptopyruvate  (cytosol)
   Genes: NKCLLO_03702
   Rhea 17441, 17442; KEGG R00895, R00896; MetaNetX MNXR96990

6. ASPA2
   3-Sulfino-L-alanine + 2-Oxoglutarate + H+ -> 3-Sulfinopyruvate + L-Glutamate  (cytosol)
   Genes: NKCLLO_03702

7. D-cysteine desulfhydrase, EC 4.4.1.15
   D-Cysteine + H2O -> Hydrogen sulfide + Ammonium + Pyruvate  (cytosol)
   Genes: NKCLLO_03953
   Rhea 11268, 11269; KEGG R01874; MetaNetX MNXR96992

8. Sulfate adenyltransferase, EC 2.7.7.4
   ATP + GTP + H2O + Sulfate -> Adenosine 5'-phosphosulfate + GDP + Phosphate + Diphosphate  (cytosol)
   Genes: NKCLLO_03465
   MetaNetX MNXR104241

9. Adenylyl-sulfate kinase, EC 2.7.1.25
   Adenosine 5'-phosphosulfate + ATP -> ADP + H+ + 3'-Phosphoadenylyl sulfate  (cytosol)
   Genes: NKCLLO_03465
   Rhea 24152, 24153; KEGG R00509; MetaNetX MNXR95159

10. Phosphoadenylyl-sulfate reductase (thioredoxin), EC 1.8.4.8
   3'-Phosphoadenylyl sulfate + Reduced thioredoxin -> 2 H+ + Adenosine 3',5'-bisphosphate + Sulfite + Oxidized thioredoxin  (cytosol)
   Genes: NKCLLO_01045 or NKCLLO_01366 or NKCLLO_02202 or NKCLLO_03201 or NKCLLO_03295
   KEGG R02021; MetaNetX MNXR102376

11. 3',5'-bisphosphate nucleotidase, EC 3.1.3.7, 3.1.3.97
   H2O + Adenosine 3',5'-bisphosphate -> AMP + Phosphate  (cytosol)
   Genes: NKCLLO_03372
   Rhea 10040, 10041; KEGG R00188; MetaNetX MNXR96321

12. Sulfite reductase (NADPH2), EC 1.8.1.2
   5 H+ + 3 NADPH + Sulfite -> 3 H2O + Hydrogen sulfide + 3 NADP+  (cytosol)
   Genes: NKCLLO_01027 or NKCLLO_03466 or (NKCLLO_01027 and NKCLLO_03466)
   Rhea 13801, 13802; KEGG R00858; MetaNetX MNXR104650

13. Serine O-acetyltransferase, EC 2.3.1.30
   Acetyl-CoA + L-Serine <-> O-Acetyl-L-serine + CoA  (cytosol)
   Genes: NKCLLO_04352
   Rhea 24560, 24561; KEGG R00586; MetaNetX MNXR104275

14. Cysteine synthase  Thiosulfate, EC 2.5.1.47, 2.5.1.49, 4.2.99.8
   O-Acetyl-L-serine + Reduced thioredoxin + Thiosulfate -> Acetate + L-Cysteine + H+ + Sulfite + Oxidized thioredoxin  (cytosol)
   Genes: NKCLLO_04351
   KEGG R04859; MetaNetX MNXR95636

15. O-acetyl-L-serine sulfhydrylase, EC 2.5.1.47
   O-Acetyl-L-serine + Thiosulfate -> Acetate + S-Sulfo-L-cysteine  (cytosol)
   Genes: NKCLLO_04351
   Rhea 30891, 30892; KEGG R03132; MetaNetX MNXR95415

16. S-sulfo-L-cysteine sulfite lyase
   2 Reduced glutathione + S-Sulfo-L-cysteine -> L-Cysteine + Oxidized glutathione + H+ + Sulfite  (cytosol)
   MetaNetX MNXR104299

Subsystem: Cysteine Metabolism